De Novo Triacylglycerol Biosynthesis TG(10:0/i-14:0/i-12:0) (SMP0158874)

Organism: Bos taurus
Category: Metabolite Pathway / Metabolic
Propagated by homology from SMP0032137

Summary
A triglyceride (TG, triacylglycerol, TAG, or triacylglyceride) is an ester derived from glycerol and three fatty acids. Triglycerides are the main constituents of body fat in humans and other animals, as well as vegetable fat. They are also present in the blood to enable the bidirectional transference of adipose fat and blood glucose from the liver, and are a major component of human skin oils. (Wikipedia) De novo biosynthesis of triglycerides is also known as the phosphatidic acid pathway, and it is mainly associated with the liver and adipose tissue. All membrane-localized enzymes are coloured dark green in the image. First, dihydroxyacetone phosphate (or glycerone phosphate) from glycolysis is used by the cytosolic enzyme glycerol-3-phosphate dehydrogenase [NAD(+)] to synthesize sn-glycerol 3-phosphate. Second, the mitochondrial outer membrane enzyme glycerol-3-phosphate acyltransferase esterifies an acyl-group to the sn-1 position of sn-glycerol 3-phosphate to form 1-acyl-sn-glycerol 3-phosphate (lysophosphatidic acid or LPA). The next three steps are localized to the endoplasmic reticulum membrane. The enzyme 1-acyl-sn-glycerol-3-phosphate acyltransferase converts LPA into phosphatidic acid (1,2-diacyl-sn-glycerol 3-phosphate) by esterifying an acyl-group to the sn-2 position of the glycerol backbone. Next, magnesium-dependent phosphatidate phosphatase catalyzes the conversion of phosphatidic acid into diacylglycerol. Last, the enzyme diacylglycerol O-acyltransferase synthesizes triacylglycerol from diacylglycerol and a fatty acyl-CoA.

Proteins
Glycerol-3-phosphate dehydrogenase [NAD(+)], cytoplasmic (GPD1, Q5EA88)

Metabolites
Coenzyme A; Decanoyl-CoA; DG(10:0/i-14:0/0:0); Dihydroxyacetone phosphate; Glycerol 3-phosphate; Hydrogen Ion; Isododecanoyl-CoA; Isotetradecanoyl-CoA; LysoPA(10:0/0:0); NAD; NADH; PA(10:0/i-14:0); Phosphate; TG(10:0/i-14:0/i-12:0); Water

Reactions among these elements
1. Dihydroxyacetone phosphate + NADH => Glycerol 3-phosphate + NAD; catalyst: Glycerol-3-phosphate dehydrogenase [NAD(+)], cytoplasmic (GPD1)
2. Decanoyl-CoA + Glycerol 3-phosphate => Coenzyme A + LysoPA(10:0/0:0); catalyst: Glycerol-3-phosphate acyltransferase (GNPAT), glycerol-3-phosphate acyltransferase
3. LysoPA(10:0/0:0) + Isotetradecanoyl-CoA => Coenzyme A + PA(10:0/i-14:0); catalyst: 1-Acyl-sn-glycerol-3-phosphate acyltransferase (AGPAT1)
4. PA(10:0/i-14:0) + Water => DG(10:0/i-14:0/0:0) + Phosphate; catalyst: Phosphatidate phosphatase
5. DG(10:0/i-14:0/0:0) + Isododecanoyl-CoA => TG(10:0/i-14:0/i-12:0) + Coenzyme A; catalyst: Diacylglycerol O-acyltransferase

References
PMID 16305752, PMID 16276094, PMID 11860120, PMID 19393038, PMID 11827942, PMID 12077321